12633 (SBRG/Pseudomonas_putida_GEMs): Cofactor and Prosthetic Group Biosynthesis, FeS clusters metabolism
Organism: an organism or community that the file does not name
3 reactions and 5 genes.
The model file names no subsystems; reactions are grouped by the subsystem or pathway that their identifiers have in BiGG, VMH, KEGG or MetaCyc, so a group may be only a fragment of its pathway.

1. ISC 2Fe 2S Synthesis (I2FE2SSfdx)
   2 Ferredoxin oxided form 2Fe 2S + 2 Fe2+ + 2 IscS with bound sulfur + IscU scaffold protein => 2 Ferredoxin oxided form 2Fe 2S + 4 H+ + 2 IscS sulfur acceptor protein + IscU with bound [2Fe-2S] cluster  (cytosol)
   Genes: PP_0847 and PP_0844 and (PP_0842 or PP_2435) and PP_0843

2. ISC 2Fe 2S Synthesis II (I2FE2SS2fdx)
   2 Ferredoxin oxided form 2Fe 2S + 2 Fe2+ + 2 IscS with bound sulfur + IscU with bound [2Fe-2S] cluster => 2 Ferredoxin oxided form 2Fe 2S + 4 H+ + 2 IscS sulfur acceptor protein + IscU with two bound [2Fe-2S] clusters  (cytosol)
   Genes: PP_0847 and PP_0844 and (PP_0842 or PP_2435) and PP_0843

3. ISC 4Fe 4S Reduction (I4FE4SRfdx)
   2 Ferredoxin oxided form 2Fe 2S + 4 H+ + IscU with two bound [2Fe-2S] clusters => 2 Ferredoxin oxided form 2Fe 2S + IscU with bound [4Fe-4S] cluster  (cytosol)
   Genes: PP_0847 and PP_0843

Genes: PP_0847, PP_0844, PP_0842, PP_2435, PP_0843